# Cardiolipin Biosynthesis CL(8:0/18:0/i-19:0/24:0) (SMP0319890)

Organism: Mus musculus
Category: Metabolite Pathway / Metabolic

## Description
Cardiolipin (CL) is an important component of the inner mitochondrial membrane where it constitutes about 20% of the total lipid composition. It is essential for the optimal function of numerous enzymes that are involved in mitochondrial energy metabolism (Wikipedia). Cardiolipin biosynthesis occurs mainly in the mitochondria, but there also exists an alternative synthesis route for CDP-diacylglycerol that takes place in the endoplasmic reticulum. This second route may supplement this pathway. All membrane-localized enzymes are coloured dark green in the image. First, dihydroxyacetone phosphate (or glycerone phosphate) from glycolysis is used by the cytosolic enzyme glycerol-3-phosphate dehydrogenase [NAD(+)] to synthesize sn-glycerol 3-phosphate. Second, the mitochondrial outer membrane enzyme glycerol-3-phosphate acyltransferase esterifies an acyl-group to the sn-1 position of sn-glycerol 3-phosphate to form 1-acyl-sn-glycerol 3-phosphate (lysophosphatidic acid or LPA). Third, the enzyme 1-acyl-sn-glycerol-3-phosphate acyltransferase converts LPA into phosphatidic acid (PA or 1,2-diacyl-sn-glycerol 3-phosphate) by esterifying an acyl-group to the sn-2 position of the glycerol backbone. PA is then transferred to the inner mitochondrial membrane to continue cardiolipin synthesis. Fourth, magnesium-dependent phosphatidate cytidylyltransferase catalyzes the conversion of PA into CDP-diacylglycerol. Fifth, CDP-diacylglycerol--glycerol-3-phosphate 3-phosphatidyltransferase synthesizes phosphatidylglycerophosphate (PGP). Sixth, phosphatidylglycerophosphatase and protein-tyrosine phosphatase dephosphorylates PGP to form phosphatidylglycerol (PG). Last, cardiolipin synthase catalyzes the synthesis of cardiolipin by transferring a phosphatidyl group from a second CDP-diacylglycerol to PG. It requires a divalent metal cation cofactor.

## Reactions among these elements
1. Dihydroxyacetone phosphate + NADH => Glycerol 3-phosphate + NAD; catalysed by Glycerol-3-phosphate dehydrogenase [NAD(+)], cytoplasmic (Gpd1)
2. Octanoyl-CoA + Glycerol 3-phosphate => Coenzyme A + LysoPA(8:0/0:0); catalysed by Glycerol-3-phosphate acyltransferase (Gpam)
3. LysoPA(8:0/0:0) + Stearoyl-CoA => Coenzyme A + PA(8:0/18:0); catalysed by 1-Acyl-sn-glycerol-3-phosphate acyltransferase epsilon

## Proteins
Glycerol-3-phosphate dehydrogenase [NAD(+)], cytoplasmic (Gpd1, P13707); Glycerol-3-phosphate dehydrogenase [NAD(+)], cytoplasmic (Gpd1, Q5DTS5); 1-Acyl-sn-glycerol-3-phosphate acyltransferase epsilon (Agpat5, Q9D1E8); 1-acyl-sn-glycerol-3-phosphate acyltransferase epsilon (Agpat5, Q8CGN6); Phosphatidate cytidylyltransferase 2 (Cds2, Q99L43); Phosphatidate cytidylyltransferase 2 (Cds2, Q6NSU1); CDP-diacylglycerol--glycerol-3-phosphate 3-phosphatidyltransferase, mitochondrial (Pgs1, Q8BHF7); CDP-diacylglycerol--glycerol-3-phosphate 3-phosphatidyltransferase, mitochondrial (Pgs1, Q8R4R7); Phosphatidylglycerophosphatase and protein-tyrosine phosphatase 1 (Ptpmt1, Q66GT5); Phosphatidylglycerophosphatase and protein-tyrosine phosphatase 1 (Ptpmt1, Q9D622); Glycerol-3-phosphate acyltransferase; Cardiolipin synthase

## Genes in the diagram
Gpam, Crls1

## Metabolites
Coenzyme A; Cytidine monophosphate; Cytidine triphosphate; Dihydroxyacetone phosphate; Glycerol 3-phosphate; Hydrogen Ion; LysoPA(8:0/0:0); NAD; NADH; Octanoyl-CoA; PA(8:0/18:0); PG(16:0/16:0); Phosphate; Pyrophosphate; Stearoyl-CoA; Water

## References
PMID 3027100, PMID 3755721, PMID 3015943, PMID 1721057, PMID 16682971, PMID 16141072